# Glycine, serine and threonine metabolism - Escherichia coli O55:H7 RM12579 (EPEC)
KEGG pathway elr00260
Organism: Escherichia coli O55:H7 RM12579 (EPEC) (Prokaryotes > Bacteria > Enterobacteria > Escherichia)
Derived from the reference map by orthology, which does not show that the pathway is active here.
Only part of this genome's gene assignments is listed here.
Class: Metabolism > Amino acid metabolism

## Threonine biosynthesis, aspartate => homoserine => threonine (module M00018, complete in this genome)
(1) L-Aspartate => 4-Phospho-L-aspartate. ATP + L-Aspartate <=> ADP + 4-Phospho-L-aspartate (R00480, EC 2.7.2.4). Catalysed by aspartate kinase: ECO55CA74_23200; bifunctional aspartokinase / homoserine dehydrogenase 1: thrA (ECO55CA74_00010); bifunctional aspartokinase / homoserine dehydrogenase 2: metL (ECO55CA74_22785).
(2) 4-Phospho-L-aspartate => L-Aspartate 4-semialdehyde. L-Aspartate 4-semialdehyde + Orthophosphate + NADP+ <=> 4-Phospho-L-aspartate + NADPH + H+ (R02291, EC 1.2.1.11). Catalysed by aspartate-semialdehyde dehydrogenase: ECO55CA74_19745.
(3) L-Aspartate 4-semialdehyde <=> L-Homoserine. L-Homoserine + NAD+ <=> L-Aspartate 4-semialdehyde + NADH + H+ (R01773, EC 1.1.1.3). Catalysed by bifunctional aspartokinase / homoserine dehydrogenase 1: thrA; bifunctional aspartokinase / homoserine dehydrogenase 2: metL. Alternatively: L-Homoserine + NADP+ <=> L-Aspartate 4-semialdehyde + NADPH + H+ (R01775, EC 1.1.1.3). Catalysed by bifunctional aspartokinase / homoserine dehydrogenase 1: thrA; bifunctional aspartokinase / homoserine dehydrogenase 2: metL.
(4) L-Homoserine => O-Phospho-L-homoserine. ATP + L-Homoserine <=> ADP + O-Phospho-L-homoserine (R01771, EC 2.7.1.39). Catalysed by homoserine kinase: ECO55CA74_00015.
(5) O-Phospho-L-homoserine => L-Threonine. O-Phospho-L-homoserine + H2O <=> L-Threonine + Orthophosphate (R01466, EC 4.2.3.1). Catalysed by threonine synthase: ECO55CA74_00020.

## Serine biosynthesis, glycerate-3P => serine (module M00020, complete in this genome)
(1) 3-Phospho-D-glycerate <=> 3-Phosphonooxypyruvate. 3-Phospho-D-glycerate + NAD+ <=> 3-Phosphonooxypyruvate + NADH + H+ (R01513, EC 1.1.1.95). Catalysed by D-3-phosphoglycerate dehydrogenase / 2-oxoglutarate reductase: ECO55CA74_17000.
(2) 3-Phosphonooxypyruvate <=> O-Phospho-L-serine. O-Phospho-L-serine + 2-Oxoglutarate <=> 3-Phosphonooxypyruvate + L-Glutamate (R04173, EC 2.6.1.52). Catalysed by phosphoserine aminotransferase: ECO55CA74_05560.
(3) O-Phospho-L-serine => L-Serine. O-Phospho-L-serine + H2O <=> L-Serine + Orthophosphate (R00582, EC 3.1.3.3). Catalysed by phosphoserine phosphatase: serB (ECO55CA74_25020).

## Betaine biosynthesis, choline => betaine (module M00555, complete in this genome)
(1) Choline => Betaine aldehyde. Choline + Acceptor <=> Betaine aldehyde + Reduced acceptor (R01025, EC 1.1.99.1). Catalysed by choline dehydrogenase: ECO55CA74_01975.
(2) Betaine aldehyde => Betaine. Betaine aldehyde + NAD+ + H2O <=> Betaine + NADH + 2 H+ (R02565, EC 1.2.1.8). Catalysed by betaine-aldehyde dehydrogenase: ECO55CA74_01980. Alternatively: Betaine aldehyde + NADP+ + H2O <=> Betaine + NADPH + 2 H+ (R02566, EC 1.2.1.8). Catalysed by betaine-aldehyde dehydrogenase: ECO55CA74_01980.

## Glycine cleavage system (module M00621, complete in this genome)
(1) Glycine + Lipoylprotein <=> [Protein]-S8-aminomethyldihydrolipoyllysine + CO2 (R03425, EC 1.4.4.2). Catalysed by glycine cleavage system P protein (glycine dehydrogenase): ECO55CA74_16955.
(2) [Protein]-S8-aminomethyldihydrolipoyllysine + Tetrahydrofolate <=> Dihydrolipoylprotein + 5,10-Methylenetetrahydrofolate + Ammonia (R04125, EC 2.1.2.10). Catalysed by glycine cleavage system T protein (aminomethyltransferase): gcvT (ECO55CA74_16965).
(3) Dihydrolipoylprotein => Lipoylprotein. Dihydrolipoylprotein + NAD+ <=> Lipoylprotein + NADH + H+ (R03815, EC 1.8.1.4). Catalysed by dihydrolipoyl dehydrogenase: ECO55CA74_00570.
(4) From the substrate of step 2: Glycine + Tetrahydrofolate => Ammonia + 5,10-Methylenetetrahydrofolate. Glycine + Tetrahydrofolate + NAD+ <=> 5,10-Methylenetetrahydrofolate + Ammonia + CO2 + NADH + H+ (R01221, EC 1.4.1.27). Catalysed by glycine cleavage system P protein (glycine dehydrogenase): ECO55CA74_16955; dihydrolipoyl dehydrogenase: ECO55CA74_00570; glycine cleavage system T protein (aminomethyltransferase): gcvT.

## Further reactions
* Glycine <=> L-Serine. 5,10-Methylenetetrahydrofolate + Glycine + H2O <=> Tetrahydrofolate + L-Serine (R00945, EC 2.1.2.1). Catalysed by glycine hydroxymethyltransferase: glyA (ECO55CA74_15250).
* L-Serine => Pyruvate. L-Serine <=> Pyruvate + Ammonia (R00220, EC 4.3.1.17, 4.3.1.19). Catalysed by L-serine dehydratase: ECO55CA74_10880, ECO55CA74_16450, ECO55CA74_18285; threonine dehydratase: ECO55CA74_18310, ECO55CA74_21905.
* L-Threonine <=> Glycine. L-Threonine <=> Glycine + Acetaldehyde (R00751, EC 4.1.2.48). Catalysed by threonine aldolase: ECO55CA74_05385.
* Glycine <=> L-2-Amino-3-oxobutanoic acid. Acetyl-CoA + Glycine <=> CoA + L-2-Amino-3-oxobutanoic acid (R00371, EC 2.3.1.29). Catalysed by glycine C-acetyltransferase: ECO55CA74_20885.
* Glycine <=> L-Allothreonine. L-Allothreonine <=> Glycine + Acetaldehyde (R06171, EC 4.1.2.48). Catalysed by threonine aldolase: ECO55CA74_05385.
* L-Allothreonine => L-2-Amino-3-oxobutanoic acid. L-Allothreonine + NADP+ <=> L-2-Amino-3-oxobutanoic acid + NADPH + H+ (R10851, EC 1.1.1.381). Catalysed by 3-hydroxy acid dehydrogenase / malonic semialdehyde reductase: ECO55CA74_09355.
* L-Threonine => 2-Oxobutanoate. L-Threonine <=> 2-Oxobutanoate + Ammonia (R00996, EC 4.3.1.19). Catalysed by threonine dehydratase: ECO55CA74_18310, ECO55CA74_21905.
* L-Threonine => L-2-Amino-3-oxobutanoic acid. L-Threonine + NAD+ <=> L-2-Amino-3-oxobutanoic acid + NADH + H+ (R01465, EC 1.1.1.103). Catalysed by threonine 3-dehydrogenase: tdh (ECO55CA74_20880).
* L-Serine <=> D-Serine (R00589, EC 5.1.1.10). Catalysed by amino-acid racemase: ECO55CA74_16655.
* L-Serine => Phosphatidylserine. CDP-diacylglycerol + L-Serine <=> CMP + Phosphatidylserine (R01800, EC 2.7.8.8). Catalysed by CDP-diacylglycerol---serine O-phosphatidyltransferase: pssA (ECO55CA74_15420).
* L-Serine => L-Tryptophan. L-Serine + Indoleglycerol phosphate <=> L-Tryptophan + D-Glyceraldehyde 3-phosphate + H2O (R02722, EC 4.2.1.20). Catalysed by tryptophan synthase alpha chain: trpA (ECO55CA74_07780); tryptophan synthase beta chain: ECO55CA74_07785.
* D-Glycerate <=> Hydroxypyruvate. D-Glycerate + NAD+ <=> Hydroxypyruvate + NADH + H+ (R01388, EC 1.1.1.81). Catalysed by glyoxylate/hydroxypyruvate/2-ketogluconate reductase: ECO55CA74_20560; glyoxylate/hydroxypyruvate reductase: ghrA (ECO55CA74_06305).
* D-Glycerate <=> Hydroxypyruvate. D-Glycerate + NADP+ <=> Hydroxypyruvate + NADPH + H+ (R01392, EC 1.1.1.79, 1.1.1.81). Catalysed by glyoxylate/hydroxypyruvate/2-ketogluconate reductase: ECO55CA74_20560; glyoxylate/hydroxypyruvate reductase: ghrA.
* D-Glycerate => 2-Phospho-D-glycerate. D-Glycerate + ATP <=> 2-Phospho-D-glycerate + ADP (R08572, EC 2.7.1.165). Catalysed by glycerate 2-kinase: ECO55CA74_03095, ECO55CA74_18335.
* 2-Phospho-D-glycerate <=> 3-Phospho-D-glycerate (R01518, EC 5.4.2.11, 5.4.2.12). Catalysed by 2,3-bisphosphoglycerate-dependent phosphoglycerate mutase: gpmA (ECO55CA74_04455); 2,3-bisphosphoglycerate-independent phosphoglycerate mutase: ECO55CA74_20855; 2,3-bisphosphoglycerate-dependent phosphoglycerate mutase: ECO55CA74_25060.

## Modules complete in this genome
* Serine biosynthesis, glycerate-3P => serine (M00020)
* Threonine biosynthesis, aspartate => homoserine => threonine (M00018)
* Betaine biosynthesis, choline => betaine (M00555)
* Glycine cleavage system (M00621)
